Bacterial secretion system - Enterobacter sp. ODB01
KEGG pathway end03070
Organism: Enterobacter sp. ODB01 (Prokaryotes > Bacteria > Enterobacteria > Enterobacter)
Projected from a reference pathway through KEGG orthologs, so not all of it need apply to this organism.
Class: Environmental Information Processing > Membrane transport

Genes
- A4308_03625: outer membrane channel protein TolC [K12340]
- A4308_05055: type II secretion system protein GspD [K02453]
- A4308_11235: type II secretion system protein GspD [K02453]
- A4308_05050: hypothetical protein [K02452]
- A4308_11230: type II secretion system protein GspC [K02452]
- A4308_05065: type II secretion system protein GspF [K02455]
- A4308_11245: type II secretion system protein GspF [K02455]
- A4308_05070: type II secretion system protein GspG [K02456]
- A4308_11250: type II secretion system protein GspG [K02456]
- A4308_05075: hypothetical protein [K02457]
- A4308_11255: type II secretion system protein GspH [K02457]
- A4308_05080: hypothetical protein [K02458]
- A4308_11260: type II secretion system protein GspI [K02458]
- A4308_05085: hypothetical protein [K02459]
- A4308_11265: type II secretion system protein GspJ [K02459]
- A4308_05090: T2SS protein K [K02460]
- A4308_11270: general secretion pathway protein GspK [K02460]
- A4308_05095: hypothetical protein [K02461]
- A4308_11275: type II secretion system protein GspL [K02461]
- A4308_05100: hypothetical protein [K02462]
- A4308_11280: general secretion pathway protein GspM [K02462]
- A4308_05060: type II secretion system protein GspE [K02454; EC 7.4.2.8]
- A4308_11240: type II secretion system protein GspE [K02454; EC 7.4.2.8]
- A4308_11285: general secretion pathway protein GspO [K02464; EC 3.4.23.43, 2.1.1.-]
- secD (A4308_08780): preprotein translocase subunit SecD [K03072]
- A4308_08785: preprotein translocase subunit SecF [K03074]
- secE (A4308_08150): preprotein translocase subunit SecE [K03073]
- secG (A4308_04260): preprotein translocase subunit SecG [K03075]
- secY (A4308_04930): preprotein translocase subunit SecY [K03076]
- yajC (A4308_08775): preprotein translocase subunit YajC [K03210]
- A4308_07235: membrane protein insertase YidC [K03217]
- A4308_01470: signal recognition particle-docking protein FtsY [K03110]
- A4308_07815: protein-export chaperone SecB [K03071]
- A4308_01750: signal recognition particle protein [K03106; EC 3.6.5.4]
- A4308_06085: preprotein translocase subunit TatA [K03116]
- A4308_06080: sec-independent translocase [K03117]
- A4308_06075: twin-arginine protein translocation system subunit TatC [K03118]
- tatE (A4308_10010): preprotein translocase subunit SecE [K03425]
- A4308_12255: hypothetical protein [K11904]
- A4308_17430: type IV secretion protein Rhs [K11904]
- A4308_20510: type IV secretion protein Rhs [K11904]
- A4308_17500: hypothetical protein [K11903]
- A4308_20530: Hcp family T6SS protein CtsH1 [K11903]
- A4308_17555: Type VI secretion lipoprotein/VasD [K11906]
- A4308_20455: type VI secretion system-associated lipoprotein [K11906]
- A4308_12285: hypothetical protein [K11891]
- A4308_17540: type VI secretion system protein ImpL [K11891]
- A4308_20485: type VI secretion protein VasK [K11891]
- A4308_12275: hypothetical protein [K11892]
- A4308_17545: hypothetical protein [K11892]
- A4308_20540: type VI secretion system protein ImpK [K11892]
- A4308_17450: ClpV1 family T6SS ATPase [K11907]
- A4308_20525: ClpV1 family T6SS ATPase [K11907]
